Drug metabolism in Enterococcus faecalis ERV31
Subsystem of AGORA2 Enterococcus faecalis ERV31, a genome-scale metabolic model of Enterococcus faecalis ERV31, version 2.01. It holds 6 reactions and 7 genes.

- O2 + R788 (Fostamatinib) => Carbon dioxide + proton + hydrogenphosphate + R406 in the cytosol. Alkaline Phosphatase (Fostamatinib), encoded by 1134789.3.115.peg.
- Chloramphenicol + proton + Nicotinamide adenine dinucleotide phosphate - reduced <=> Water + Nicotinamide adenine dinucleotide phosphate + Nitrosochloramphenicol in the cytosol. Chloramphenicol Microbiota nitroreduction, encoded by 1134789.3.2429.peg.
- Clonazepam + 3 proton + 3 Nicotinamide adenine dinucleotide phosphate - reduced <=> 7-Aminoclonazepam + 2 Water + 3 Nicotinamide adenine dinucleotide phosphate in the cytosol. Clonazepam Microbiota nitroreduction, encoded by 1134789.3.2429.peg.
- Gemcitabine + Water + proton => 2,2-Difluorodeoxyuridine + Ammonium in the cytosol. Cytidine Deaminase (Gemcitabine), encoded by 1134789.3.2284.peg.
- 5-Fluorocytosine + Water + proton => 5-Fluorouracil + Ammonium in the cytosol. Cytosine Deaminase (5-Fluorocytosine), encoded by 1134789.3.2011.peg or 1134789.3.2012.peg or 1134789.3.2406.peg or 1134789.3.2416.peg.
- 3 proton + 3 Nicotinamide adenine dinucleotide phosphate - reduced + Nitrazepam, Benzalin, Neozepam <=> 7-Amino Nitrozepam + 2 Water + 3 Nicotinamide adenine dinucleotide phosphate in the cytosol. Nitrazepam Microbiota nitroreduction, encoded by 1134789.3.2429.peg.